Fatty acid biosynthesis in Clostridium celatum (metagenomic species pangenome msp_1351)
Subsystem of Gut microbiome atlas model msp_1351, a genome-scale metabolic model of Clostridium celatum (metagenomic species pangenome msp_1351). It holds 29 reactions.
The model file names no subsystems; reactions are grouped by the subsystem or pathway that their identifiers have in BiGG, VMH, KEGG or MetaCyc, so a group may be only a fragment of its pathway.

reaction | equation | compartment | EC | gene rule | PMID
rxn00947: Palmitate:CoA ligase (AMP-forming) | ATP + CoA + H+ + Palmitate → PPi + AMP + Palmitoyl-CoA | cytosol | 6.2.1.3 | - | -
rxn05329: (3R)-3-Hydroxybutanoyl-[acyl-carrier-protein] hydro-lyase | (R)-3-Hydroxybutanoyl-[acyl-carrier protein] ⇌ H2O + But-2-enoyl-[acyl-carrier protein] | cytosol | 4.2.1.58 | - | -
rxn05322: Butyryl-[acyl-carrier protein]:malonyl-CoA | NADH + H+ + But-2-enoyl-[acyl-carrier protein] → NAD + Butyryl-ACP | cytosol | 1.3.1.9, 2.3.1.86 | - | -
rxn05336: (3R)-3-Hydroxypalmitoyl-[acyl-carrier-protein]:NADP+ oxidoreductase | NADPH + H+ + 3-oxohexadecanoyl-acp → NADP + R-3-hydroxypalmitoyl-acyl-carrierprotein- | cytosol | 1.1.1.100, 2.3.1.85, 2.3.1.86 | - | -
rxn05332: (3R)-3-Hydroxypalmitoyl-[acyl-carrier-protein] hydro-lyase | R-3-hydroxypalmitoyl-acyl-carrierprotein- ⇌ H2O + (2E)-Hexadecenoyl-[acp] | cytosol | 2.3.1.85, 2.3.1.86, 4.2.1.61 | - | -
rxn05328: Hexadecanoyl-[acyl-carrier protein]:malonyl-CoA | NADH + H+ + (2E)-Hexadecenoyl-[acp] → NAD + hexadecanoyl-acp | cytosol | 1.3.1.9, 2.3.1.86 | - | -
rxn05337: (3R)-3-Hydroxyhexanoyl-[acyl-carrier-protein]:NADP+ oxidoreductase | NADPH + H+ + 3-Oxohexanoyl-[acp] → NADP + D-3-Hydroxyhexanoyl-[acp] | cytosol | 1.1.1.100, 2.3.1.85, 2.3.1.86 | - | -
rxn05330: (3R)-3-Hydroxybutanoyl-[acyl-carrier-protein] hydro-lyase | D-3-Hydroxyhexanoyl-[acp] ⇌ H2O + (2E)-Hexenoyl-[acp] | cytosol | 2.3.1.85, 2.3.1.86, 4.2.1.58 | - | -
rxn05326: Hexanoyl-[acyl-carrier protein]:malonyl-CoA | NADH + H+ + (2E)-Hexenoyl-[acp] → NAD + Hexanoyl-ACP | cytosol | 1.3.1.9, 2.3.1.86 | - | -
rxn05338: (3R)-3-Hydroxydecanoyl-[acyl-carrier-protein]:NADP+ oxidoreductase | NADPH + H+ + 3-oxodecanoyl-acp → NADP + (R)-3-Hydroxydecanoyl-[acyl-carrier protein] | cytosol | 1.1.1.100, 2.3.1.85, 2.3.1.86 | - | -
rxn05333: (3R)-3-Hydroxybutanoyl-[acyl-carrier-protein] hydro-lyase | (R)-3-Hydroxydecanoyl-[acyl-carrier protein] ⇌ H2O + (2E)-Decenoyl-[acp] | cytosol | 2.3.1.85, 2.3.1.86, 4.2.1.58, 4.2.1.60, 4.2.1.61 | - | -
rxn05327: Decanoyl-[acyl-carrier protein]:malonyl-CoA | NADH + H+ + (2E)-Decenoyl-[acp] → NAD + Decanoyl-ACP | cytosol | 1.3.1.9, 2.3.1.86 | - | -
rxn08433: fatty-acyl-ACP hydrolase | H2O + Decanoyl-ACP → H+ + Decanoate + ACP | cytosol | 3.1.2.14, 3.1.2.- | - | -
rxn05465: malonyl-ACP:[acyl-carrier-protein] transferase | Malonyl-CoA + ACP ⇌ CoA + Malonyl-acyl-carrierprotein- | cytosol | 2.3.1.0, 2.3.1.39, 2.3.1.85, 2.3.1.86 | - | -
rxn05339: (3R)-3-Hydroxybutanoyl-[acyl-carrier protein]:NADP+ oxidoreductase | NADP + (R)-3-Hydroxybutanoyl-[acyl-carrier protein] ⇌ NADPH + H+ + Acetoacetyl-ACP | cytosol | 1.1.1.100, 2.3.1.85, 2.3.1.86 | - | -
rxn05340: (3R)-3-Hydroxydodecanoyl-[acyl-carrier-protein]:NADP+ oxidoreductase | NADPH + H+ + 3-oxododecanoyl-acp → NADP + D-3-Hydroxydodecanoyl-[acp] | cytosol | 1.1.1.100, 2.3.1.85, 2.3.1.86 | - | -
rxn05331: (3R)-3-Hydroxybutanoyl-[acyl-carrier-protein] hydro-lyase | D-3-Hydroxydodecanoyl-[acp] ⇌ H2O + (2E)-Dodecenoyl-[acp] | cytosol | 2.3.1.85, 2.3.1.86, 4.2.1.58, 4.2.1.60, 4.2.1.61 | - | -
rxn05324: Dodecanoyl-[acyl-carrier protein]:malonyl-CoA | NADH + H+ + (2E)-Dodecenoyl-[acp] → NAD + Dodecanoyl-ACP | cytosol | 1.3.1.9, 2.3.1.86 | - | -
rxn06556: Dodecanoyl-[acyl-carrier-protein] hydrolase | H2O + Dodecanoyl-ACP → H+ + ddca + ACP | cytosol | 3.1.2.21, 3.1.2.14 | - | -
rxn05341: (3R)-3-Hydroxyoctanoyl-[acyl-carrier-protein]:NADP+ oxidoreductase | NADPH + H+ + 3-oxooctanoyl-acp → NADP + (R)-3-Hydroxyoctanoyl-[acyl-carrier protein] | cytosol | 1.1.1.100, 2.3.1.85, 2.3.1.86 | - | -
rxn05334: (3R)-3-Hydroxybutanoyl-[acyl-carrier-protein] hydro-lyase | (R)-3-Hydroxyoctanoyl-[acyl-carrier protein] ⇌ H2O + (2E)-Octenoyl-[acp] | cytosol | 2.3.1.85, 2.3.1.86, 4.2.1.58, 4.2.1.59, 4.2.1.61 | - | -
rxn05325: Octanoyl-[acyl-carrier protein]:malonyl-CoA | NADH + H+ + (2E)-Octenoyl-[acp] → NAD + Octanoyl-ACP | cytosol | 1.3.1.9, 2.3.1.86 | - | -
rxn08438: fatty-acyl-ACP hydrolase | H2O + Octanoyl-ACP → H+ + octanoate + ACP | cytosol | 3.1.2.14, 3.1.2.- | - | -
rxn05342: (3R)-3-Hydroxytetradecanoyl-[acyl-carrier-protein]:NADP+ | NADPH + H+ + 3-oxotetradecanoyl-acp → NADP + HMA | cytosol | 1.1.1.100, 2.3.1.85, 2.3.1.86 | - | -
rxn05335: (3R)-3-Hydroxypalmitoyl-[acyl-carrier-protein] hydro-lyase | HMA ⇌ H2O + (2E)-Tetradecenoyl-[acp] | cytosol | 2.3.1.85, 2.3.1.86, 4.2.1.61 | - | -
rxn05323: Tetradecanoyl-[acyl-carrier protein]:malonyl-CoA | NADH + H+ + (2E)-Tetradecenoyl-[acp] → NAD + Myristoyl-ACP | cytosol | 1.3.1.9, 2.3.1.86 | - | -
rxn07577: 3oxoacyl-acp reductase (c18:0) | NADPH + H+ + 3-Oxostearoyl-[acp] → NADP + 3-Hydroxystearoyl-[acp] | cytosol | 1.1.1.100 | - | -
rxn07578: 3hydroxyacyl-acp dehydratase (c18:0) | H2O + (2E)-Octadecenoyl-[acp] → 3-Hydroxystearoyl-[acp] | cytosol | 4.2.1.- | - | -
rxn07579 | NADH + H+ + (2E)-Octadecenoyl-[acp] → NAD + Stearoyl-[acyl-carrier protein] | cytosol | 1.3.1.- | - | -